One subsystem of Path2Models BMID000000142468, a genome-scale metabolic model of Escherichia coli P12b: 28 reactions and 24 genes.
The model assigns no subsystems; reactions are grouped by the KEGG pathway of their KEGG reaction, so a group may be only a fragment of its pathway. Arrows are two-way because the pipeline did not curate directions.

1. (S)-3-Hydroxybutanoyl-CoA hydro-lyase, EC 4.2.1.-, 4.2.1.116, 4.2.1.17, 4.2.1.55
   H2O + crotonoyl-CoA(4-) <=> (S)-3-hydroxybutanoyl-CoA(4-)  (intracellular)
   Genes: P12B_c1733 or P12B_c2434 or P12B_c3968 or MetaCyc_GI9X_1767_MONOMER or MetaCyc_GI9X_1768_MONOMER or MetaCyc_GI9X_1774_MONOMER or MetaCyc_GI9X_4408_MONOMER

2. (S)-3-Hydroxybutanoyl-CoA:NAD+ oxidoreductase, EC 1.1.1.157, 1.1.1.211, 1.1.1.35
   H(+) + NADH(2-) + acetoacetyl-CoA(4-) <=> (S)-3-hydroxybutanoyl-CoA(4-) + NAD(+)  (intracellular)
   Genes: P12B_c2434 or P12B_c3968 or P12B_c1731

3. (S)-3-Hydroxybutanoyl-CoA 3-epimerase, EC 5.1.2.3
   (R)-3-hydroxybutanoyl-CoA(4-) <=> (S)-3-hydroxybutanoyl-CoA(4-)  (intracellular)
   Genes: P12B_c2434 or P12B_c3968

4. (S)-hydroxyhexanoyl-CoA:NAD+ oxidoreductase, EC 1.1.1.211, 1.1.1.35
   H(+) + NADH(2-) + 3-oxohexanoyl-CoA <=> (S)-3-hydroxyhexanoyl-CoA + NAD(+)  (intracellular)
   Genes: P12B_c2434 or P12B_c3968

5. (S)-Hydroxyhexanoyl-CoA hydro-lyase, EC 4.2.1.-, 4.2.1.17, 4.2.1.74
   H2O + trans-hex-2-enoyl-CoA <=> (S)-3-hydroxyhexanoyl-CoA  (intracellular)
   Genes: P12B_c1733 or P12B_c2434 or P12B_c3968

6. (S)-hydroxyoctanoyl-CoA:NAD+ oxidoreductase, EC 1.1.1.211, 1.1.1.35
   H(+) + NADH(2-) + 3-oxooctanoyl-CoA <=> (S)-3-hydroxyoctanoyl-CoA + NAD(+)  (intracellular)
   Genes: P12B_c2434 or P12B_c3968

7. (S)-Hydroxyoctanoyl-CoA hydro-lyase, EC 4.2.1.17, 4.2.1.74
   H2O + trans-oct-2-enoyl-CoA <=> (S)-3-hydroxyoctanoyl-CoA  (intracellular)
   Genes: P12B_c1733 or P12B_c2434 or P12B_c3968

8. (S)-hydroxydecanoyl-CoA:NAD+ oxidoreductase, EC 1.1.1.211, 1.1.1.35
   H(+) + NADH(2-) + 3-oxodecanoyl-CoA <=> (S)-3-hydroxydecanoyl-CoA + NAD(+)  (intracellular)
   Genes: P12B_c2434 or P12B_c3968

9. (S)-Hydroxydecanoyl-CoA hydro-lyase, EC 4.2.1.17, 4.2.1.74
   H2O + trans-dec-2-enoyl-CoA <=> (S)-3-hydroxydecanoyl-CoA  (intracellular)
   Genes: P12B_c1733 or P12B_c2434 or P12B_c3968 or MetaCyc_GI9X_1767_MONOMER or MetaCyc_GI9X_1768_MONOMER or MetaCyc_GI9X_1774_MONOMER or MetaCyc_GI9X_4408_MONOMER

10. (S)-3-hydroxydodecanoyl-CoA:NAD+ oxidoreductase, EC 1.1.1.211, 1.1.1.35
   H(+) + NADH(2-) + 3-oxolauroyl-CoA <=> (S)-3-hydroxylauroyl-CoA + NAD(+)  (intracellular)
   Genes: P12B_c2434 or P12B_c3968

11. (S)-3-Hydroxydodecanoyl-CoA hydro-lyase, EC 4.2.1.17, 4.2.1.74
   H2O + trans-dodec-2-enoyl-CoA(4-) <=> (S)-3-hydroxylauroyl-CoA  (intracellular)
   Genes: P12B_c1733 or P12B_c2434 or P12B_c3968

12. primary_alcohol:NAD+ oxidoreductase, EC 1.1.1.1, 1.1.1.71
   H(+) + NADH(2-) + aldehyde <=> NAD(+) + a primary alcohol  (intracellular)
   Genes: P12B_c0378 or P12B_c1651 or P12B_c1899 or P12B_c3718 or MetaCyc_GI9X_1331_MONOMER or MetaCyc_GI9X_1337_MONOMER or MetaCyc_GI9X_3171_MONOMER

13. (S)-3-Hydroxytetradecanoyl-CoA:NAD+ oxidoreductase, EC 1.1.1.211, 1.1.1.35
   H(+) + NADH(2-) + 3-oxotetradecanoyl-CoA <=> (S)-3-hydroxytetradecanoyl-CoA + NAD(+)  (intracellular)
   Genes: P12B_c2434 or P12B_c3968

14. (S)-3-Hydroxytetradecanoyl-CoA hydro-lyase, EC 4.2.1.17, 4.2.1.74
   H2O + trans-tetradec-2-enoyl-CoA <=> (S)-3-hydroxytetradecanoyl-CoA  (intracellular)
   Genes: P12B_c1733 or P12B_c2434 or P12B_c3968

15. (S)-3-Hydroxyhexadecanoyl-CoA:NAD+ oxidoreductase, EC 1.1.1.211, 1.1.1.35
   H(+) + NADH(2-) + 3-oxopalmitoyl-CoA(4-) <=> NAD(+) + (S)-3-hydroxypalmitoyl-CoA  (intracellular)
   Genes: P12B_c2434 or P12B_c3968

16. (S)-3-Hydroxyhexadecanoyl-CoA hydro-lyase, EC 4.2.1.17, 4.2.1.74
   H2O + (E)-hexadec-2-enoyl-CoA <=> (S)-3-hydroxypalmitoyl-CoA  (intracellular)
   Genes: P12B_c1733 or P12B_c2434 or P12B_c3968

17. rubredoxin:NAD+ oxidoreductase, EC 1.18.1.1, 1.18.1.3, 1.18.1.4
   H(+) + 2 a reduced rubredoxin + NAD(+) <=> NADH(2-) + 2 an oxidized rubredoxin  (intracellular)
   Genes: P12B_c2642

18. Aldehyde:NAD+ oxidoreductase, EC 1.2.1.3, 1.2.1.5
   H2O + aldehyde + NAD(+) <=> 2 H(+) + NADH(2-) + fatty acid anion  (intracellular)
   Genes: MetaCyc_GI9X_1718_MONOMER or MetaCyc_GI9X_3786_MONOMER

19. Long-chain-fatty-acid:[acyl-carrier-protein] ligase (AMP-forming), EC 6.2.1.20
   ATP + oleate + holo-[acyl-carrier protein] <=> diphosphate(3-) + AMP + acyl-[acyl-carrier protein]  (intracellular)
   Genes: P12B_c2928

20. Palmitate:CoA ligase (AMP-forming), EC 6.2.1.12, 6.2.1.3
   diphosphate(3-) + AMP + palmitoyl-CoA <=> palmitate + CoA + ATP  (intracellular)
   Genes: P12B_c1276 or MetaCyc_GI9X_347_MONOMER

21. cis,cis-3,6-Dodecadienoyl-CoA delta3-cis-delta2-trans-isomerase, EC 5.3.3.8
   trans,cis-Lauro-2,6-dienoyl-CoA <=> cis,cis-3,6-Dodecadienoyl-CoA  (intracellular)
   Genes: P12B_c2434 or P12B_c3968

22. butanoyl-CoA:acetyl-CoA C-butanoyltransferase, EC 2.3.1.155, 2.3.1.16, 2.3.1.9
   CoA + 3-oxohexanoyl-CoA <=> acetyl-CoA(4-) + butanoyl-CoA  (intracellular)
   Genes: P12B_c2317 or P12B_c2936 or P12B_c2435

23. Hexanoyl-CoA:acetyl-CoA C-acyltransferase, EC 2.3.1.155, 2.3.1.16, 2.3.1.9
   CoA + 3-oxooctanoyl-CoA <=> acetyl-CoA(4-) + hexanoyl-CoA  (intracellular)
   Genes: P12B_c2435

24. Octanoyl-CoA:acetyl-CoA C-acyltransferase, EC 2.3.1.155, 2.3.1.16, 2.3.1.9
   CoA + 3-oxodecanoyl-CoA <=> acetyl-CoA(4-) + octanoyl-CoA(4-)  (intracellular)
   Genes: P12B_c2435

25. Decanoyl-CoA:acetyl-CoA C-acyltransferase, EC 2.3.1.155, 2.3.1.16, 2.3.1.9
   CoA + 3-oxolauroyl-CoA <=> acetyl-CoA(4-) + decanoyl-CoA  (intracellular)
   Genes: P12B_c2435

26. Lauroyl-CoA:acetyl-CoA C-acyltransferase, EC 2.3.1.155, 2.3.1.16, 2.3.1.9
   CoA + 3-oxotetradecanoyl-CoA <=> acetyl-CoA(4-) + lauroyl-CoA(4-)  (intracellular)
   Genes: P12B_c2435

27. myristoyl-CoA:acetylCoA C-myristoyltransferase, EC 2.3.1.155, 2.3.1.16, 2.3.1.9
   CoA + 3-oxopalmitoyl-CoA(4-) <=> acetyl-CoA(4-) + myristoyl-CoA(4-)  (intracellular)
   Genes: P12B_c2435

28. Acetyl-CoA:acetyl-CoA C-acetyltransferase, EC 2.3.1.16, 2.3.1.9
   CoA + acetoacetyl-CoA(4-) <=> 2 acetyl-CoA(4-)  (intracellular)
   Genes: P12B_c2317 or P12B_c2936

Subsystem: Fatty acid degradation